Biosynthesis of vancomycin group antibiotics in Bradyrhizobium japonicum USDA 6
Subsystem of Path2Models BMID000000141451, a genome-scale metabolic model of Bradyrhizobium japonicum USDA 6. It holds 1 reaction and 1 gene.
The model assigns no subsystems; reactions are grouped by the KEGG pathway of their KEGG reaction, so a group may be only a fragment of its pathway. Arrows are two-way because the pipeline did not curate directions.

1. dTDPglucose 4,6-hydro-lyase (MNXR5009_i), EC 4.2.1.46
   H2O + dTDP-4-dehydro-6-deoxy-alpha-D-glucose ⇌ dTDP-alpha-D-glucose  (intracellular)
   Genes: BJ6T_36970